BiGGr 562_61705: Transport, Outer Membrane Porin (part 1 of 2)
Organism: Escherichia coli (genome 562.61705)
268 reactions and 9 genes.
The model file names no subsystems; reactions are grouped by the subsystem or pathway that their identifiers have in BiGG, VMH, KEGG or MetaCyc, so a group may be only a fragment of its pathway.

- meso-2,6-diaminopimelic acid dizwitterion [extracellular space] ⇌ meso-2,6-diaminopimelic acid dizwitterion [periplasm]. meso-2,6-Diaminoheptanedioate transport via diffusion (extracellular to periplasm), encoded by FDFLGJJA_00962 or FDFLGJJA_01608 or FDFLGJJA_02146 or FDFLGJJA_02993.
- trans-3-coumarate [extracellular space] ⇌ trans-3-coumarate [periplasm]. 3-hydroxycinnamic acid transport via diffusion (extracellular to periplasm), encoded by FDFLGJJA_00962 or FDFLGJJA_01608 or FDFLGJJA_02146 or FDFLGJJA_02993.
- 3-(3-hydroxyphenyl)propanoate [extracellular space] ⇌ 3-(3-hydroxyphenyl)propanoate [periplasm]. 3-(3-hydroxyphenyl)propionate transport via diffusion (extracellular to periplasm), encoded by FDFLGJJA_01608 or FDFLGJJA_02146 or FDFLGJJA_02993 or FDFLGJJA_00962.
- acetate [extracellular space] ⇌ acetate [periplasm]. Acetate transport via diffusion (extracellular to periplasm), encoded by FDFLGJJA_00962 or FDFLGJJA_01608 or FDFLGJJA_02146 or FDFLGJJA_02993.
- acetaldehyde [extracellular space] ⇌ acetaldehyde [periplasm]. acetaldehyde transport via diffusion (extracellular to periplasm), encoded by FDFLGJJA_00962 or FDFLGJJA_01608 or FDFLGJJA_02146 or FDFLGJJA_02993.
- N-acetyl-D-mannosamine [extracellular space] ⇌ N-acetyl-D-mannosamine [periplasm]. N-acetyl-D-mannosamine transport via diffusion (extracellular to periplasm), encoded by FDFLGJJA_02993 or FDFLGJJA_00962 or FDFLGJJA_01608 or FDFLGJJA_02146.
- L-glutamate(1-) [extracellular space] ⇌ L-glutamate(1-) [periplasm]. L-glutamate transport via diffusion (extracellular to periplasm), encoded by FDFLGJJA_00962 or FDFLGJJA_01608 or FDFLGJJA_02146 or FDFLGJJA_02993.
- glycine [extracellular space] ⇌ glycine [periplasm]. Glycine transport via diffusion (extracellular to periplasm), encoded by FDFLGJJA_00962 or FDFLGJJA_01608 or FDFLGJJA_02146 or FDFLGJJA_02993.
- D-glyceraldehyde [extracellular space] ⇌ D-glyceraldehyde [periplasm]. Glyceraldehyde transport via diffusion (extracellular to periplasm), encoded by FDFLGJJA_00962 or FDFLGJJA_01608 or FDFLGJJA_02146 or FDFLGJJA_02993.
- glycine betaine [extracellular space] ⇌ glycine betaine [periplasm]. Glycine betaine transport via diffusion (extracellular to periplasm), encoded by FDFLGJJA_00962 or FDFLGJJA_01608 or FDFLGJJA_02146 or FDFLGJJA_02993.
- glycerol [extracellular space] ⇌ glycerol [periplasm]. glycerol transport via diffusion (extracellular to periplasm), encoded by FDFLGJJA_00962 or FDFLGJJA_01608 or FDFLGJJA_02146 or FDFLGJJA_02993.
- sn-glycerol 3-phosphate(2-) [extracellular space] ⇌ sn-glycerol 3-phosphate(2-) [periplasm]. Glycerol-3-phosphate transport via diffusion (extracellular to periplasm), encoded by FDFLGJJA_00962 or FDFLGJJA_01608 or FDFLGJJA_02146 or FDFLGJJA_02993.
- glycolate [extracellular space] ⇌ glycolate [periplasm]. glycolate transport via diffusion (extracellular to periplasm), encoded by FDFLGJJA_00962 or FDFLGJJA_01608 or FDFLGJJA_02146 or FDFLGJJA_02993.
- GTP(4-) [extracellular space] ⇌ GTP(4-) [periplasm]. GTP transport via diffusion (extracellular to periplasm), encoded by FDFLGJJA_02146 or FDFLGJJA_02993 or FDFLGJJA_00962 or FDFLGJJA_01608.
- hydron [extracellular space] ⇌ hydron [periplasm]. proton transport via diffusion (extracellular to periplasm), encoded by FDFLGJJA_00962 or FDFLGJJA_01608 or FDFLGJJA_02146 or FDFLGJJA_02993.
- dihydrogen [extracellular space] ⇌ dihydrogen [periplasm]. hydrogen transport via diffusion (extracellular to periplasm), encoded by FDFLGJJA_00962 or FDFLGJJA_01608 or FDFLGJJA_02146 or FDFLGJJA_02993.
- H2O [extracellular space] ⇌ H2O [periplasm]. H2O transport via diffusion (extracellular to periplasm), encoded by FDFLGJJA_04767 or FDFLGJJA_02118 or FDFLGJJA_01629 or FDFLGJJA_02993 or FDFLGJJA_00962 or FDFLGJJA_02146 or FDFLGJJA_01608.
- cadaverine(2+) [extracellular space] ⇌ cadaverine(2+) [periplasm]. 1,5-Diaminopentane transport via diffusion (extracellular to periplasm), encoded by FDFLGJJA_00962 or FDFLGJJA_01608 or FDFLGJJA_02146 or FDFLGJJA_02993.
- (S)-propane-1,2-diol [extracellular space] ⇌ (S)-propane-1,2-diol [periplasm]. (S)-Propane-1,2-diol transport via diffusion (extracellular to periplasm), encoded by FDFLGJJA_00962 or FDFLGJJA_01608 or FDFLGJJA_02146 or FDFLGJJA_02993.
- 2-dehydro-3-deoxy-D-gluconate [extracellular space] ⇌ 2-dehydro-3-deoxy-D-gluconate [periplasm]. 2-dehydro-3-deoxy-D-gluconate transport via diffusion (extracellular to periplasm), encoded by FDFLGJJA_00962 or FDFLGJJA_01608 or FDFLGJJA_02146 or FDFLGJJA_02993.
- aldehydo-D-galacturonate [extracellular space] ⇌ aldehydo-D-galacturonate [periplasm]. D-galacturonate transport via diffusion (extracellular to periplasm), encoded by FDFLGJJA_00962 or FDFLGJJA_01608 or FDFLGJJA_02146 or FDFLGJJA_02993.
- alpha-D-galactose [extracellular space] ⇌ alpha-D-galactose [periplasm]. D-galactose transport via diffusion (extracellular to periplasm), encoded by FDFLGJJA_00962 or FDFLGJJA_01608 or FDFLGJJA_02146 or FDFLGJJA_02993.
- galactarate(2-) [extracellular space] ⇌ galactarate(2-) [periplasm]. D-galactarte transport via diffusion (extracellular to periplasm), encoded by FDFLGJJA_00962 or FDFLGJJA_01608 or FDFLGJJA_02146 or FDFLGJJA_02993.
- D-galactonate [extracellular space] ⇌ D-galactonate [periplasm]. D-galactonate transport via diffusion (extracellular to periplasm), encoded by FDFLGJJA_00962 or FDFLGJJA_01608 or FDFLGJJA_02146 or FDFLGJJA_02993.
- galactitol [extracellular space] ⇌ galactitol [periplasm]. Galactitol transport via diffusion (extracellular to periplasm), encoded by FDFLGJJA_00962 or FDFLGJJA_01608 or FDFLGJJA_02146 or FDFLGJJA_02993.
- 2-ammonio-2-deoxy-D-glucopyranose [extracellular space] ⇌ 2-ammonio-2-deoxy-D-glucopyranose [periplasm]. D-glucosamine transport via diffusion (extracellular to periplasm), encoded by FDFLGJJA_00962 or FDFLGJJA_01608 or FDFLGJJA_02146 or FDFLGJJA_02993.
- 4-(trimethylammonio)butanoate [extracellular space] ⇌ 4-(trimethylammonio)butanoate [periplasm]. gamma-butyrobetaine transport via diffusion (extracellular to periplasm), encoded by FDFLGJJA_00962 or FDFLGJJA_01608 or FDFLGJJA_02146 or FDFLGJJA_02993.
- 3H-indole [extracellular space] ⇌ 3H-indole [periplasm]. Indole transport via diffusion (extracellular to periplasm), encoded by FDFLGJJA_00962 or FDFLGJJA_01608 or FDFLGJJA_02146 or FDFLGJJA_02993.
- (S)-lactate [extracellular space] ⇌ (S)-lactate [periplasm]. L-lactate transport via diffusion (extracellular to periplasm), encoded by FDFLGJJA_01608 or FDFLGJJA_02146 or FDFLGJJA_02993 or FDFLGJJA_00962.
- L-histidine zwitterion [extracellular space] ⇌ L-histidine zwitterion [periplasm]. L-histidine transport via diffusion (extracellular to periplasm), encoded by FDFLGJJA_00962 or FDFLGJJA_01608 or FDFLGJJA_02146 or FDFLGJJA_02993.
- hexanoate [extracellular space] ⇌ hexanoate [periplasm]. Hexanoate transport via diffusion (extracellular to periplasm), encoded by FDFLGJJA_00962 or FDFLGJJA_01608 or FDFLGJJA_02146 or FDFLGJJA_02993.
- hypoxanthine [extracellular space] ⇌ hypoxanthine [periplasm]. Hypoxanthine transport via diffusion (extracellular to periplasm), encoded by FDFLGJJA_02993 or FDFLGJJA_00962 or FDFLGJJA_01608 or FDFLGJJA_02146.
- L-idonate [extracellular space] ⇌ L-idonate [periplasm]. L-idonate transport via diffusion (extracellular to periplasm), encoded by FDFLGJJA_00962 or FDFLGJJA_01608 or FDFLGJJA_02146 or FDFLGJJA_02993.
- L-isoleucine zwitterion [extracellular space] ⇌ L-isoleucine zwitterion [periplasm]. L-isoleucine transport via diffusion (extracellular to periplasm), encoded by FDFLGJJA_00962 or FDFLGJJA_01608 or FDFLGJJA_02146 or FDFLGJJA_02993.
- myo-inositol [extracellular space] ⇌ myo-inositol [periplasm]. inositol transport via diffusion (extracellular to periplasm), encoded by FDFLGJJA_00962 or FDFLGJJA_01608 or FDFLGJJA_02146 or FDFLGJJA_02993.
- potassium(1+) [extracellular space] ⇌ potassium(1+) [periplasm]. potassium transport via diffusion (extracellular to periplasm), encoded by FDFLGJJA_00962 or FDFLGJJA_01608 or FDFLGJJA_02146 or FDFLGJJA_02993.
- D-glucarate(2-) [extracellular space] ⇌ D-glucarate(2-) [periplasm]. D-glucarate transport via diffusion (extracellular to periplasm), encoded by FDFLGJJA_00962 or FDFLGJJA_01608 or FDFLGJJA_02146 or FDFLGJJA_02993.
- D-gluconate [extracellular space] ⇌ D-gluconate [periplasm]. D-gluconate transport via diffusion (extracellular to periplasm), encoded by FDFLGJJA_00962 or FDFLGJJA_01608 or FDFLGJJA_02146 or FDFLGJJA_02993.
- D-glucopyranuronate [extracellular space] ⇌ D-glucopyranuronate [periplasm]. D-glucuronat transport via diffusion (extracellular to periplasm), encoded by FDFLGJJA_00962 or FDFLGJJA_01608 or FDFLGJJA_02146 or FDFLGJJA_02993.
- L-glutamine [extracellular space] ⇌ L-glutamine [periplasm]. L-glutamine transport via diffusion (extracellular to periplasm), encoded by FDFLGJJA_01608 or FDFLGJJA_02146 or FDFLGJJA_02993 or FDFLGJJA_00962.
- dioxygen [extracellular space] ⇌ dioxygen [periplasm]. oxygen transport via diffusion (extracellular to periplasm), encoded by FDFLGJJA_00962 or FDFLGJJA_01608 or FDFLGJJA_02146 or FDFLGJJA_02993.
- octanoate [extracellular space] ⇌ octanoate [periplasm]. Octanoate transport via diffusion (extracellular to periplasm), encoded by FDFLGJJA_00962 or FDFLGJJA_01608 or FDFLGJJA_02146 or FDFLGJJA_02993.
- (R)-lactate [extracellular space] ⇌ (R)-lactate [periplasm]. D-lactate transport via diffusion (extracellular to periplasm), encoded by FDFLGJJA_00962 or FDFLGJJA_01608 or FDFLGJJA_02146 or FDFLGJJA_02993.
- L-ornithinium(1+) [extracellular space] ⇌ L-ornithinium(1+) [periplasm]. ornithine transport via diffusion (extracellular to periplasm), encoded by FDFLGJJA_00962 or FDFLGJJA_01608 or FDFLGJJA_02146 or FDFLGJJA_02993.
- fructosyllysine(1+) [extracellular space] ⇌ fructosyllysine(1+) [periplasm]. fructoselysine transporter via diffusion (extracellular), encoded by FDFLGJJA_00962 or FDFLGJJA_01608 or FDFLGJJA_02146 or FDFLGJJA_02993.
- D-glucopyranose [extracellular space] → D-glucopyranose [periplasm]. glucose transport via diffusion (extracellular to periplasm), encoded by FDFLGJJA_00171.
- L-aspartate(1-) [extracellular space] ⇌ L-aspartate(1-) [periplasm]. L-aspartate transport via diffusion (extracellular to periplasm), encoded by FDFLGJJA_00962 or FDFLGJJA_01608 or FDFLGJJA_02146 or FDFLGJJA_02993.
- L-phenylalanine zwitterion [extracellular space] ⇌ L-phenylalanine zwitterion [periplasm]. L-phenylalanine transport via diffusion (extracellular to periplasm), encoded by FDFLGJJA_00962 or FDFLGJJA_01608 or FDFLGJJA_02146 or FDFLGJJA_02993.
- phosphate [extracellular space] ⇌ phosphate [periplasm]. phosphate transport via diffusion (extracellular to periplasm), encoded by FDFLGJJA_00962 or FDFLGJJA_01608 or FDFLGJJA_02146 or FDFLGJJA_02993.
- L-rhamnopyranose [extracellular space] ⇌ L-rhamnopyranose [periplasm]. L-rhamnose transport via diffusion (extracellular to periplasm), encoded by FDFLGJJA_00962 or FDFLGJJA_02993 or FDFLGJJA_01608 or FDFLGJJA_02146.
- lactose [extracellular space] ⇌ lactose [periplasm]. Lactose transport via diffusion (extracellular to periplasm), encoded by FDFLGJJA_00962 or FDFLGJJA_01608 or FDFLGJJA_02146 or FDFLGJJA_02993.
- L-leucine zwitterion [extracellular space] ⇌ L-leucine zwitterion [periplasm]. L-leucine transport via diffusion (extracellular to periplasm), encoded by FDFLGJJA_00962 or FDFLGJJA_01608 or FDFLGJJA_02146 or FDFLGJJA_02993.
- L-lysinium(1+) [extracellular space] ⇌ L-lysinium(1+) [periplasm]. L-lysine transport via diffusion (extracellular to periplasm), encoded by FDFLGJJA_00962 or FDFLGJJA_01608 or FDFLGJJA_02146 or FDFLGJJA_02993.
- L-lyxopyranose [extracellular space] ⇌ L-lyxopyranose [periplasm]. L-Lyxose transport via diffusion (extracellular to periplasm), encoded by FDFLGJJA_00962 or FDFLGJJA_01608 or FDFLGJJA_02146 or FDFLGJJA_02993.
- D-mannopyranose [extracellular space] ⇌ D-mannopyranose [periplasm]. D-mannose transport via diffusion (extracellular to periplasm), encoded by FDFLGJJA_00962 or FDFLGJJA_01608 or FDFLGJJA_02146 or FDFLGJJA_02993.
- alpha-D-mannose 6-phosphate(2-) [extracellular space] ⇌ alpha-D-mannose 6-phosphate(2-) [periplasm]. Mannose 6-phosphate transport via diffusion (extracellular to periplasm), encoded by FDFLGJJA_02993 or FDFLGJJA_00962 or FDFLGJJA_01608 or FDFLGJJA_02146.
- melibiose [extracellular space] ⇌ melibiose [periplasm]. melibiose transport via diffusion (extracellular to periplasm), encoded by FDFLGJJA_00962 or FDFLGJJA_01608 or FDFLGJJA_02146 or FDFLGJJA_02993.
- dimethyl sulfoxide [extracellular space] ⇌ dimethyl sulfoxide [periplasm]. Dimethyl sulfoxide transport via diffusion (extracellular to periplasm), encoded by FDFLGJJA_00962 or FDFLGJJA_01608 or FDFLGJJA_02146 or FDFLGJJA_02993.
- beta-D-fructofuranose [extracellular space] ⇌ beta-D-fructofuranose [periplasm]. D-fructose transport via diffusion (extracellular to periplasm), encoded by FDFLGJJA_00962 or FDFLGJJA_01608 or FDFLGJJA_02146 or FDFLGJJA_02993.
- alpha-L-fucose [extracellular space] ⇌ alpha-L-fucose [periplasm]. L-fucose transport via diffusion (extracellular to periplasm), encoded by FDFLGJJA_00962 or FDFLGJJA_01608 or FDFLGJJA_02146 or FDFLGJJA_02993.
- fumarate(2-) [extracellular space] ⇌ fumarate(2-) [periplasm]. Fumarate transport via diffusion (extracellular to periplasm), encoded by FDFLGJJA_00962 or FDFLGJJA_01608 or FDFLGJJA_02146 or FDFLGJJA_02993.
- iron(2+) [extracellular space] ⇌ iron(2+) [periplasm]. iron (II) transport via diffusion (extracellular to periplasm), encoded by FDFLGJJA_02146 or FDFLGJJA_02993 or FDFLGJJA_00962 or FDFLGJJA_01608.
- NMN(-) [extracellular space] ⇌ NMN(-) [periplasm]. NMN transport via diffusion (extracellular to periplasm), encoded by FDFLGJJA_00962 or FDFLGJJA_01608 or FDFLGJJA_02146 or FDFLGJJA_02993.
- nitrite [extracellular space] ⇌ nitrite [periplasm]. nitrite transport via diffusion (extracellular to periplasm), encoded by FDFLGJJA_00962 or FDFLGJJA_01608 or FDFLGJJA_02146 or FDFLGJJA_02993.
- 2',3'-cyclic AMP(1-) [extracellular space] ⇌ 2',3'-cyclic AMP(1-) [periplasm]. 23cAMP transport via diffusion (extracellular to periplasm), encoded by FDFLGJJA_00962 or FDFLGJJA_01608 or FDFLGJJA_02146 or FDFLGJJA_02993.
- 2',3'-cyclic CMP(1-) [extracellular space] ⇌ 2',3'-cyclic CMP(1-) [periplasm]. 23cCMP transport via diffusion (extracellular to periplasm), encoded by FDFLGJJA_00962 or FDFLGJJA_01608 or FDFLGJJA_02146 or FDFLGJJA_02993.
- 2',3'-cyclic UMP(1-) [extracellular space] ⇌ 2',3'-cyclic UMP(1-) [periplasm]. 23cUMP transport via diffusion (extracellular to periplasm), encoded by FDFLGJJA_00962 or FDFLGJJA_01608 or FDFLGJJA_02146 or FDFLGJJA_02993.
- 2',3'-cyclic GMP(1-) [extracellular space] ⇌ 2',3'-cyclic GMP(1-) [periplasm]. 23cGMP transport via diffusion (extracellular to periplasm), encoded by FDFLGJJA_00962 or FDFLGJJA_01608 or FDFLGJJA_02146 or FDFLGJJA_02993.
- 3'-AMP(2-) [extracellular space] ⇌ 3'-AMP(2-) [periplasm]. 3AMP transport via diffusion (extracellular to periplasm), encoded by FDFLGJJA_00962 or FDFLGJJA_01608 or FDFLGJJA_02146 or FDFLGJJA_02993.
- 3'-CMP(2-) [extracellular space] ⇌ 3'-CMP(2-) [periplasm]. 3CMP transport via diffusion (extracellular to periplasm), encoded by FDFLGJJA_00962 or FDFLGJJA_01608 or FDFLGJJA_02146 or FDFLGJJA_02993.
- GDP(3-) [extracellular space] ⇌ GDP(3-) [periplasm]. GDP transport via diffusion (extracellular to periplasm), encoded by FDFLGJJA_01608 or FDFLGJJA_02146 or FDFLGJJA_02993 or FDFLGJJA_00962.
- trimethylammonium [extracellular space] ⇌ trimethylammonium [periplasm]. Trimethylamine transport via diffusion (extracellular to periplasm), encoded by FDFLGJJA_00962 or FDFLGJJA_01608 or FDFLGJJA_02146 or FDFLGJJA_02993.
- trimethylamine N-oxide [extracellular space] ⇌ trimethylamine N-oxide [periplasm]. Trimethylamine N-oxide transport via diffusion (extracellular to periplasm), encoded by FDFLGJJA_00962 or FDFLGJJA_01608 or FDFLGJJA_02146 or FDFLGJJA_02993.
- alpha,alpha-trehalose [extracellular space] ⇌ alpha,alpha-trehalose [periplasm]. trehalose transport via diffusion (extracellular to periplasm), encoded by FDFLGJJA_00962 or FDFLGJJA_01608 or FDFLGJJA_02146 or FDFLGJJA_02993.
- L-tryptophan zwitterion [extracellular space] ⇌ L-tryptophan zwitterion [periplasm]. L-tryptophan transport via diffusion (extracellular to periplasm), encoded by FDFLGJJA_00962 or FDFLGJJA_01608 or FDFLGJJA_02146 or FDFLGJJA_02993.
- (R)-pantothenate [extracellular space] ⇌ (R)-pantothenate [periplasm]. Pantothenate transport via diffusion (extracellular to periplasm), encoded by FDFLGJJA_00962 or FDFLGJJA_01608 or FDFLGJJA_02146 or FDFLGJJA_02993.
- L-tyrosine [extracellular space] ⇌ L-tyrosine [periplasm]. L-tyrosine transport via diffusion (extracellular to periplasm), encoded by FDFLGJJA_00962 or FDFLGJJA_01608 or FDFLGJJA_02146 or FDFLGJJA_02993.
- uracil [extracellular space] ⇌ uracil [periplasm]. uracil transport via diffusion (extracellular to periplasm), encoded by FDFLGJJA_00962 or FDFLGJJA_01608 or FDFLGJJA_02146 or FDFLGJJA_02993.
- carbamimidic acid [extracellular space] ⇌ carbamimidic acid [periplasm]. Urea transport via diffusion (extracellular to periplasm), encoded by FDFLGJJA_00962 or FDFLGJJA_01608 or FDFLGJJA_02146 or FDFLGJJA_02993.
- ethanesulfonate [extracellular space] ⇌ ethanesulfonate [periplasm]. ethanesulfonate transport via diffusion (extracellular to periplasm), encoded by FDFLGJJA_00962 or FDFLGJJA_01608 or FDFLGJJA_02146 or FDFLGJJA_02993.
- butane-1-sulfonate [extracellular space] ⇌ butane-1-sulfonate [periplasm]. butanesulfonate transport via diffusion (extracellular to periplasm), encoded by FDFLGJJA_00962 or FDFLGJJA_01608 or FDFLGJJA_02146 or FDFLGJJA_02993.
- (R)-lipoic acid [extracellular space] ⇌ (R)-lipoic acid [periplasm]. lipoate transport via diffusion (extracellular to periplasm), encoded by FDFLGJJA_02146 or FDFLGJJA_02993 or FDFLGJJA_01608 or FDFLGJJA_00962.
- L-valine zwitterion [extracellular space] ⇌ L-valine zwitterion [periplasm]. L-valine transport via diffusion (extracellular to periplasm), encoded by FDFLGJJA_00962 or FDFLGJJA_01608 or FDFLGJJA_02146 or FDFLGJJA_02993.
- 7H-xanthine [extracellular space] ⇌ 7H-xanthine [periplasm]. xanthine transport via diffusion (extracellular to periplasm), encoded by FDFLGJJA_00962 or FDFLGJJA_01608 or FDFLGJJA_02146 or FDFLGJJA_02993.
- D-xylopyranose [extracellular space] ⇌ D-xylopyranose [periplasm]. D-xylose transport via diffusion (extracellular to periplasm), encoded by FDFLGJJA_00962 or FDFLGJJA_01608 or FDFLGJJA_02146 or FDFLGJJA_02993.
- 3-phenylpropionate [extracellular space] ⇌ 3-phenylpropionate [periplasm]. 3-phenylpropionate transport via diffusion (extracellular to periplasm), encoded by FDFLGJJA_00962 or FDFLGJJA_01608 or FDFLGJJA_02146 or FDFLGJJA_02993.
- gamma-aminobutyric acid [extracellular space] ⇌ gamma-aminobutyric acid [periplasm]. 4-aminobutyrate transport via diffusion (extracellular to periplasm), encoded by FDFLGJJA_00962 or FDFLGJJA_01608 or FDFLGJJA_02146 or FDFLGJJA_02993.
- hydrogenphosphite [extracellular space] ⇌ hydrogenphosphite [periplasm]. Phosphonate transport via diffusion (extracellular to periplasm), encoded by FDFLGJJA_00962 or FDFLGJJA_01608 or FDFLGJJA_02146 or FDFLGJJA_02993.
- beta-D-galactose [extracellular space] ⇌ beta-D-galactose [periplasm]. beta D-galactose transport via diffusion (extracellular to periplasm), encoded by FDFLGJJA_02993 or FDFLGJJA_00962 or FDFLGJJA_01608 or FDFLGJJA_02146.
- 1,4-butanediammonium [extracellular space] ⇌ 1,4-butanediammonium [periplasm]. putrescine transport via diffusion (extracellular to periplasm), encoded by FDFLGJJA_00962 or FDFLGJJA_01608 or FDFLGJJA_02146 or FDFLGJJA_02993.
- pyruvate [extracellular space] ⇌ pyruvate [periplasm]. pyruvate transport via diffusion (extracellular to periplasm), encoded by FDFLGJJA_00962 or FDFLGJJA_01608 or FDFLGJJA_02146 or FDFLGJJA_02993.
- sulfonatoacetate [extracellular space] ⇌ sulfonatoacetate [periplasm]. sulfoaceate transport via diffusion (extracellular to periplasm), encoded by FDFLGJJA_02146 or FDFLGJJA_02993 or FDFLGJJA_00962 or FDFLGJJA_01608.
- D-serine [extracellular space] ⇌ D-serine [periplasm]. D-serine transport via diffusion (extracellular to periplasm), encoded by FDFLGJJA_00962 or FDFLGJJA_01608 or FDFLGJJA_02146 or FDFLGJJA_02993.
- L-serine [extracellular space] ⇌ L-serine [periplasm]. L-serine transport via diffusion (extracellular to periplasm), encoded by FDFLGJJA_00962 or FDFLGJJA_01608 or FDFLGJJA_02146 or FDFLGJJA_02993.
- nitric oxide [extracellular space] ⇌ nitric oxide [periplasm]. nitric oxide transport via diffusion (extracellular to periplasm), encoded by FDFLGJJA_00962 or FDFLGJJA_01608 or FDFLGJJA_02146 or FDFLGJJA_02993.
- dinitrogen oxide [extracellular space] ⇌ dinitrogen oxide [periplasm]. nitrious oxide transport via diffusion (extracellular to periplasm), encoded by FDFLGJJA_00962 or FDFLGJJA_01608 or FDFLGJJA_02146 or FDFLGJJA_02993.
- 2-phenylethanaminium [extracellular space] ⇌ 2-phenylethanaminium [periplasm]. phenethylamine transport via diffusion (extracellular to periplasm), encoded by FDFLGJJA_00962 or FDFLGJJA_01608 or FDFLGJJA_02146 or FDFLGJJA_02993.
- phenylacetaldehyde [extracellular space] ⇌ phenylacetaldehyde [periplasm]. phenethylacetaldehyde transport via diffusion (extracellular to periplasm), encoded by FDFLGJJA_00962 or FDFLGJJA_01608 or FDFLGJJA_02146 or FDFLGJJA_02993.
- N-acetyl-alpha-D-galactosamine 1-phosphate(2-) [extracellular space] ⇌ N-acetyl-alpha-D-galactosamine 1-phosphate(2-) [periplasm]. N-acetyl-D-galactosamine 1-phosphate transport via diffusion (extracellular to periplasm), encoded by FDFLGJJA_00962 or FDFLGJJA_01608 or FDFLGJJA_02146 or FDFLGJJA_02993.
- N-acetyl-alpha-D-galactosamine [extracellular space] ⇌ N-acetyl-alpha-D-galactosamine [periplasm]. N-acetyl-D-galactosamine transport via diffusion (extracellular to periplasm), encoded by FDFLGJJA_00962 or FDFLGJJA_01608 or FDFLGJJA_02146 or FDFLGJJA_02993.
- 1-phosphonato-alpha-D-glucuronate(3-) [extracellular space] ⇌ 1-phosphonato-alpha-D-glucuronate(3-) [periplasm]. D-glucuronate 1-phosphate transport via diffusion (extracellular to periplasm), encoded by FDFLGJJA_00962 or FDFLGJJA_01608 or FDFLGJJA_02146 or FDFLGJJA_02993.
- UDP-alpha-D-glucuronate(3-) [extracellular space] ⇌ UDP-alpha-D-glucuronate(3-) [periplasm]. UDP-D-glucuronate transport via diffusion (extracellular to periplasm), encoded by FDFLGJJA_00962 or FDFLGJJA_01608 or FDFLGJJA_02146 or FDFLGJJA_02993.
- isethionate [extracellular space] ⇌ isethionate [periplasm]. isethionate transport via diffusion (extracellular to periplasm), encoded by FDFLGJJA_00962 or FDFLGJJA_01608 or FDFLGJJA_02146 or FDFLGJJA_02993.
- UDP-alpha-D-glucose(2-) [extracellular space] ⇌ UDP-alpha-D-glucose(2-) [periplasm]. UDPglucose transport via diffusion (extracellular to periplasm), encoded by FDFLGJJA_00962 or FDFLGJJA_01608 or FDFLGJJA_02146 or FDFLGJJA_02993.
- UDP-alpha-D-galactose(2-) [extracellular space] ⇌ UDP-alpha-D-galactose(2-) [periplasm]. UDPgalactose transport via diffusion (extracellular to periplasm), encoded by FDFLGJJA_01608 or FDFLGJJA_02146 or FDFLGJJA_02993 or FDFLGJJA_00962.
- N-acetyl-alpha-D-glucosamine 1-phosphate(2-) [extracellular space] ⇌ N-acetyl-alpha-D-glucosamine 1-phosphate(2-) [periplasm]. N-acetyl-D-glucosamine 1-phosphate transport via diffusion (extracellular to periplasm), encoded by FDFLGJJA_00962 or FDFLGJJA_01608 or FDFLGJJA_02146 or FDFLGJJA_02993.
- UDP-N-acetyl-alpha-D-glucosamine(2-) [extracellular space] ⇌ UDP-N-acetyl-alpha-D-glucosamine(2-) [periplasm]. UDP-N-acetyl-D-glucosamine transport via diffusion (extracellular to periplasm), encoded by FDFLGJJA_00962 or FDFLGJJA_01608 or FDFLGJJA_02146 or FDFLGJJA_02993.
- UDP-N-acetyl-alpha-D-galactosamine(2-) [extracellular space] ⇌ UDP-N-acetyl-alpha-D-galactosamine(2-) [periplasm]. UDP-N-acetyl-D-galactosamine transport via diffusion (extracellular to periplasm), encoded by FDFLGJJA_00962 or FDFLGJJA_01608 or FDFLGJJA_02146 or FDFLGJJA_02993.
- hydrogen cyanide [extracellular space] ⇌ hydrogen cyanide [periplasm]. Cyanide transport via diffusion (extracellular to periplasm), encoded by FDFLGJJA_00962 or FDFLGJJA_01608 or FDFLGJJA_02146 or FDFLGJJA_02993.
- sulfite [extracellular space] ⇌ sulfite [periplasm]. sulfite transport via diffusion (extracellular to periplasm), encoded by FDFLGJJA_00962 or FDFLGJJA_01608 or FDFLGJJA_02146 or FDFLGJJA_02993.
- thiocyanate [extracellular space] ⇌ thiocyanate [periplasm]. Thiocyanate transport via diffusion (extracellular to periplasm), encoded by FDFLGJJA_00962 or FDFLGJJA_01608 or FDFLGJJA_02146 or FDFLGJJA_02993.
- L-methionine (S)-S-oxide [extracellular space] ⇌ L-methionine (S)-S-oxide [periplasm]. L-methionine S-oxide diffusion (extracellular), encoded by FDFLGJJA_00962 or FDFLGJJA_01608 or FDFLGJJA_02146 or FDFLGJJA_02993.
- L-methionine (R)-S-oxide [extracellular space] ⇌ L-methionine (R)-S-oxide [periplasm]. L-methionine R-oxide diffusion (extracellular), encoded by FDFLGJJA_00962 or FDFLGJJA_01608 or FDFLGJJA_02146 or FDFLGJJA_02993.
- 3'-UMP(2-) [extracellular space] ⇌ 3'-UMP(2-) [periplasm]. 3UMP transport via diffusion (extracellular to periplasm), encoded by FDFLGJJA_00962 or FDFLGJJA_01608 or FDFLGJJA_02146 or FDFLGJJA_02993.
- methanesulfonate [extracellular space] ⇌ methanesulfonate [periplasm]. methanesulfonate transport via diffusion (extracellular to periplasm), encoded by FDFLGJJA_00962 or FDFLGJJA_01608 or FDFLGJJA_02146 or FDFLGJJA_02993.
- guanosine 3'-monophosphate(2-) [extracellular space] ⇌ guanosine 3'-monophosphate(2-) [periplasm]. 3GMP transport via diffusion (extracellular to periplasm), encoded by FDFLGJJA_00962 or FDFLGJJA_01608 or FDFLGJJA_02146 or FDFLGJJA_02993.
- sulfate [extracellular space] ⇌ sulfate [periplasm]. sulfate transport via diffusion (extracellular to periplasm), encoded by FDFLGJJA_00962 or FDFLGJJA_01608 or FDFLGJJA_02146 or FDFLGJJA_02993.
- dopaminium(1+) [extracellular space] ⇌ dopaminium(1+) [periplasm]. dopamine transport via diffusion (extracellular to periplasm), encoded by FDFLGJJA_00962 or FDFLGJJA_01608 or FDFLGJJA_02146 or FDFLGJJA_02993.
- (4-hydroxyphenyl)acetaldehyde [extracellular space] ⇌ (4-hydroxyphenyl)acetaldehyde [periplasm]. 4-hydroxyphenylacetaldehyde transport via diffusion (extracellular to periplasm), encoded by FDFLGJJA_00962 or FDFLGJJA_01608 or FDFLGJJA_02146 or FDFLGJJA_02993.
- spermidine(3+) [extracellular space] ⇌ spermidine(3+) [periplasm]. spermidine transport via diffusion (extracellular to periplasm), encoded by FDFLGJJA_02993 or FDFLGJJA_00962 or FDFLGJJA_01608 or FDFLGJJA_02146.
- ethanolaminium(1+) [extracellular space] ⇌ ethanolaminium(1+) [periplasm]. ethanolamine transport via diffusion (extracellular), encoded by FDFLGJJA_00962 or FDFLGJJA_01608 or FDFLGJJA_02146 or FDFLGJJA_02993.
- sn-glycero-3-phosphoserine(1-) [extracellular space] ⇌ sn-glycero-3-phosphoserine(1-) [periplasm]. glycerophosphserine transport via diffusion (extracellular to periplasm), encoded by FDFLGJJA_00962 or FDFLGJJA_01608 or FDFLGJJA_02146 or FDFLGJJA_02993.
- succinate(2-) [extracellular space] ⇌ succinate(2-) [periplasm]. succinate transport via diffusion (extracellular to periplasm), encoded by FDFLGJJA_00962 or FDFLGJJA_01608 or FDFLGJJA_02146 or FDFLGJJA_02993.
- sucrose [extracellular space] ⇌ sucrose [periplasm]. sucrose transport transport via diffusion (extracellular to periplasm), encoded by FDFLGJJA_00962 or FDFLGJJA_01608 or FDFLGJJA_02146 or FDFLGJJA_02993.
- glycerol 2-phosphate(2-) [extracellular space] ⇌ glycerol 2-phosphate(2-) [periplasm]. Glycerol-2-phosphate transport via diffusion (extracellular to periplasm), encoded by FDFLGJJA_00962 or FDFLGJJA_01608 or FDFLGJJA_02146 or FDFLGJJA_02993.
- O-phosphonato-L-serine(2-) [extracellular space] ⇌ O-phosphonato-L-serine(2-) [periplasm]. phospho-L-serine transport via diffusion (extracellular to periplasm), encoded by FDFLGJJA_00962 or FDFLGJJA_01608 or FDFLGJJA_02146 or FDFLGJJA_02993.
- L-tartrate(2-) [extracellular space] ⇌ L-tartrate(2-) [periplasm]. Tartrate transport via diffusion (extracellular to periplasm), encoded by FDFLGJJA_00962 or FDFLGJJA_01608 or FDFLGJJA_02146 or FDFLGJJA_02993.
- D-ribofuranose 5-phosphate(2-) [extracellular space] ⇌ D-ribofuranose 5-phosphate(2-) [periplasm]. Ribose 5-phosphate transport via diffusion (extracellular to periplasm), encoded by FDFLGJJA_00962 or FDFLGJJA_01608 or FDFLGJJA_02146 or FDFLGJJA_02993.
- O-phosphonato-L-threonine(2-) [extracellular space] ⇌ O-phosphonato-L-threonine(2-) [periplasm]. phospho-L-threonine transport via diffusion (extracellular to periplasm), encoded by FDFLGJJA_00962 or FDFLGJJA_01608 or FDFLGJJA_02146 or FDFLGJJA_02993.
- O(4)-phosphonatotyrosine(2-) [extracellular space] ⇌ O(4)-phosphonatotyrosine(2-) [periplasm]. phopho-L-tyrosine transport via diffusion (extracellular to periplasm), encoded by FDFLGJJA_00962 or FDFLGJJA_01608 or FDFLGJJA_02146 or FDFLGJJA_02993.
- taurine [extracellular space] ⇌ taurine [periplasm]. taurine transport via diffusion (extracellular to periplasm), encoded by FDFLGJJA_00962 or FDFLGJJA_01608 or FDFLGJJA_02146 or FDFLGJJA_02993.
- L-threonine zwitterion [extracellular space] ⇌ L-threonine zwitterion [periplasm]. L-threonine transport via diffusion (extracellular to periplasm), encoded by FDFLGJJA_00962 or FDFLGJJA_01608 or FDFLGJJA_02146 or FDFLGJJA_02993.
- thymidine [extracellular space] ⇌ thymidine [periplasm]. thymidine transport via diffusion (extracellular to periplasm), encoded by FDFLGJJA_00962 or FDFLGJJA_01608 or FDFLGJJA_02146 or FDFLGJJA_02993.
- citrate(3-) [extracellular space] ⇌ citrate(3-) [periplasm]. citrate transport via diffusion (extracellular to periplasm), encoded by FDFLGJJA_00962 or FDFLGJJA_01608 or FDFLGJJA_02146 or FDFLGJJA_02993.